Tyrosine, Tryptophan, and Phenylalanine Metabolism in an organism or community that the file does not name
Subsystem of iSF1195 (SBRG/bigg_models), a genome-scale metabolic model of an organism or community that the file does not name. It holds 22 reactions and 23 genes.

- Phosphoenolpyruvate + D-Erythrose 4-phosphate + H2O → 2-Dehydro-3-deoxy-D-arabino-heptonate 7-phosphate + Phosphate in the cytosol. 3-deoxy-D-arabino-heptulosonate 7-phosphate synthetase (EC 2.5.1.54), encoded by SF2661 or SF0550 or SF1526.
- 2-Dehydro-3-deoxy-D-arabino-heptonate 7-phosphate → Phosphate + 3-Dehydroquinate in the cytosol. 3-dehydroquinate synthase (EC 4.2.3.4), encoded by SF3407.
- 3-Dehydroquinate → 3-Dehydroshikimate + H2O in the cytosol. 3-dehydroquinate dehydratase, irreversible (EC 4.2.1.10), encoded by SF1723.
- NADPH + H+ + 3-Dehydroshikimate ⇌ Shikimate + NADP+ in the cytosol. Shikimate dehydrogenase (EC 1.1.1.25, 1.1.1.282), encoded by SF1722 or SF3313.
- Shikimate + ATP → Shikimate 5-phosphate + H+ + ADP in the cytosol. Shikimate kinase (EC 2.7.1.71), encoded by SF3408 or SF0324.
- Shikimate 5-phosphate + Phosphoenolpyruvate ⇌ 5-O-(1-Carboxyvinyl)-3-phosphoshikimate + Phosphate in the cytosol. 3-phosphoshikimate 1-carboxyvinyltransferase (EC 2.5.1.19), encoded by SF0903.
- 5-O-(1-Carboxyvinyl)-3-phosphoshikimate → chorismate + Phosphate in the cytosol. Chorismate synthase (EC 4.2.3.5), encoded by SF2405.
- chorismate + L-Glutamine → Anthranilate + L-Glutamate + H+ + Pyruvate in the cytosol. Anthranilate synthase (EC 4.1.3.27), encoded by SF1266 and SF1267.
- 5-Phospho-alpha-D-ribose 1-diphosphate + Anthranilate → Diphosphate + N-(5-Phospho-D-ribosyl)anthranilate in the cytosol. Anthranilate phosphoribosyltransferase (EC 2.4.2.18), encoded by SF1266.
- N-(5-Phospho-D-ribosyl)anthranilate → 1-(2-Carboxyphenylamino)-1-deoxy-D-ribulose 5-phosphate in the cytosol. Phosphoribosylanthranilate isomerase (irreversible) (EC 5.3.1.24), encoded by SF1265.
- H+ + 1-(2-Carboxyphenylamino)-1-deoxy-D-ribulose 5-phosphate → CO2 + H2O + C'-(3-Indolyl)-glycerol 3-phosphate in the cytosol. Indole-3-glycerol-phosphate synthase (EC 4.1.1.48), encoded by SF1265.
- C'-(3-Indolyl)-glycerol 3-phosphate + L-Serine → H2O + L-Tryptophan + Glyceraldehyde 3-phosphate in the cytosol. Tryptophan synthase (indoleglycerol phosphate) (EC 4.2.1.20), encoded by SF1263 and SF1264.
- H2O + L-Tryptophan ⇌ Pyruvate + Ammonium + Indole in the cytosol. Tryptophanase (L-tryptophan) (EC 4.1.99.1), encoded by SF3754.
- L-Serine + Indole → H2O + L-Tryptophan in the cytosol. Tryptophan synthase (indole) (EC 4.2.1.122, 4.2.1.20), encoded by SF1263 and SF1264.
- C'-(3-Indolyl)-glycerol 3-phosphate → Glyceraldehyde 3-phosphate + Indole in the cytosol. Tryptophan synthase (indoleglycerol phosphate) (EC 4.1.2.8, 4.2.1.20), encoded by SF1263 and SF1264.
- 2-Oxoglutarate + L-Phenylalanine ⇌ Phenylpyruvate + L-Glutamate in the cytosol. Phenylalanine transaminase (EC 2.6.1.1, 2.6.1.5, 2.6.1.57), encoded by SF4151 or SF0925 or SF3845.
- L-Tyrosine + 2-Oxoglutarate ⇌ L-Glutamate + 3-(4-Hydroxyphenyl)pyruvate in the cytosol. Tyrosine transaminase (EC 2.6.1.1, 2.6.1.5, 2.6.1.57), encoded by SF4151 or SF0925.
- chorismate → Prephenate in the cytosol. Chorismate mutase (EC 5.4.99.5), encoded by SF2659 or SF2660.
- NAD+ + Prephenate → NADH + CO2 + 3-(4-Hydroxyphenyl)pyruvate in the cytosol. Prephenate dehydrogenase (EC 1.3.1.12), encoded by SF2660.
- Prephenate + H+ → Phenylpyruvate + CO2 + H2O in the cytosol. Prephenate dehydratase (EC 4.2.1.51, 4.2.1.91), encoded by SF2659.
- Quinate + NAD+ ⇌ 2 H+ + NADH + 3-Dehydroquinate in the cytosol. Quinate dehydrogenase (EC 1.1.1.24, 1.1.1.282), encoded by SF1722.
- Phosphotyrosine + H2O → Phosphate + L-Tyrosine in the periplasm. Phospho-L-tyrosine phosphatase (periplasmic), encoded by SF4149.